One subsystem of bin51.mdl (vicru93/Community-scale-metabolic-modelling-in-AD), a genome-scale metabolic model of an organism or community that the file does not name: 8 reactions and 7 genes.
The model file names no subsystems; reactions are grouped by the subsystem or pathway that their identifiers have in BiGG, VMH, KEGG or MetaCyc, so a group may be only a fragment of its pathway.

- CO2 + 5-Hydroxykynurenamine ⇌ H+ + 5-Hydroxykynurenine in the cytosol. 5-Hydroxykynurenamine decarboxy-lyase (EC 4.1.1.28), encoded by bin51.fa_assembly.RAST.CDS.2194.
- H2O + 3-Hydroxy-L-kynurenine → L-Alanine + H+ + 3-Hydroxyanthranilate in the cytosol. 3-Hydroxy-L-kynurenine hydrolase (EC 3.7.1.3), encoded by bin51.fa_assembly.RAST.CDS.351_mRNA and bin51.fa_assembly.RAST.CDS.351.
- H2O + L-Kynurenine ⇌ L-Alanine + H+ + Anthranilate in the cytosol. L-Kynurenine hydrolase (EC 3.7.1.3), encoded by bin51.fa_assembly.RAST.CDS.351_mRNA and bin51.fa_assembly.RAST.CDS.351.
- L-Tryptophan + H+ → CO2 + Tryptamine in the cytosol. L-Tryptophan decarboxy-lyase (EC 4.1.1.105, 4.1.1.28), encoded by bin51.fa_assembly.RAST.CDS.2194.
- H2O + L-Tryptophan → NH3 + Pyruvate + indol in the cytosol. L-tryptophan indole-lyase (deaminating; pyruvate-forming) (EC 4.1.99.1), encoded by bin51.fa_assembly.RAST.CDS.2389_mRNA and bin51.fa_assembly.RAST.CDS.2389.
- H+ + 5-Hydroxy-L-tryptophan → CO2 + Serotonin in the cytosol. 5-Hydroxy-L-tryptophan decarboxy-lyase (EC 4.1.1.28), encoded by bin51.fa_assembly.RAST.CDS.2194.
- H2O + Indole-3-acetamide → NH3 + Indoleacetate in the cytosol. Indole-3-acetamide amidohydrolase (EC 3.5.1.4), encoded by bin51.fa_assembly.RAST.CDS.2009_mRNA and bin51.fa_assembly.RAST.CDS.2009.
- 2-Amino-3-carboxymuconate semialdehyde → H2O + Quinolinate in the cytosol. rxn02989, no gene assigned.

Subsystem: Tryptophan metabolism